Escherichia coli W3110 SEED model (ModelSEED/ProjectNotebooks): Mevalonate Branch of Isoprenoid Biosynthesis
Organism: Escherichia coli str. K-12 substr. W3110
10 reactions and 8 genes.

reaction | equation | compartment | EC | gene rule | PMID
1-Deoxy-D-xylulose-5-phosphate pyruvate-lyase (carboxylating) | Pyruvate + H+ + Glyceraldehyde3-phosphate => CO2 + 1-deoxy-D-xylulose5-phosphate | cytosol | 2.2.1.7 | peg.406 | -
1-Deoxy-D-xylulose-5-phosphate isomeroreductase | NADP + 2-C-methyl-D-erythritol4-phosphate <=> NADPH + H+ + 1-deoxy-D-xylulose5-phosphate | cytosol | 1.1.1.267 | peg.169 | -
isopentenyl-diphosphate:NAD(P)+ oxidoreductase | NADPH + H+ + 1-Hydroxy-2-methyl-2-butenyl 4-diphosphate => H2O + NADP + Isopentenyldiphosphate | cytosol | 1.17.1.2 | peg.29 | -
Isopentenyl-diphosphate delta3-delta2-isomerase | Isopentenyldiphosphate <=> DMAPP | cytosol | 5.3.3.2 | peg.2784 | -
di-trans,poly-cis-Decaprenyl-diphosphate:isopentenyl-diphosphate | 7 Isopentenyldiphosphate + trans,trans,cis-Geranylgeranyl diphosphate => 7 PPi + Bactoprenyl diphosphate | cytosol | 2.5.1.31 | peg.170 | -
Farnesyl diphosphate:Isopentenyl diphosphate farnesyl transferase | Isopentenyldiphosphate + Farnesyldiphosphate => PPi + trans,trans,cis-Geranylgeranyl diphosphate | cytosol | 2.5.1.- | peg.170 | -
dimethyallyl diphosphate:NADP+ oxidoreductase | NADPH + H+ + 1-Hydroxy-2-methyl-2-butenyl 4-diphosphate => H2O + NADP + DMAPP | cytosol | 1.17.1.2 | peg.29 | -
CTP: 2-C-Methyl-D-erythritol 4-phosphate cytidylyltransferase | CTP + 2-C-methyl-D-erythritol4-phosphate <=> PPi + 4--cytidine5-diphospho-2-C-methyl-D-erythritol | cytosol | 2.7.7.60 | peg.2650 | -
ATP: 4-(Cytidine 5'-diphospho)-2-C-methyl-D-erythritol | ATP + 4--cytidine5-diphospho-2-C-methyl-D-erythritol <=> ADP + 2-phospho-4--cytidine5-diphospho-2-C-methyl-D-erythritol | cytosol | 2.7.1.148 | peg.1169 | -
2-Phospho-4-(cytidine 5'-diphospho)-2-C-methyl-D-erythritol | 2-phospho-4--cytidine5-diphospho-2-C-methyl-D-erythritol <=> CMP + 2-C-methyl-D-erythritol2-4-cyclodiphosphate | cytosol | 4.6.1.12 | peg.2649 | -

Genes: peg.2649, peg.2784, peg.406, peg.1169, peg.170, peg.29, peg.169, peg.2650